Benzoate degradation in Escherichia coli KTE46
Subsystem of AGORA2 Escherichia coli KTE46, a genome-scale metabolic model of Escherichia coli KTE46, version 2.01. It holds 3 reactions and 2 genes.

reaction | equation | compartment | EC | gene rule | PMID
3OXCOAT: 3-oxoadipyl-CoA thiolase | CoA + 3-Oxoadipyl-CoA => Acetyl-CoA + Succinyl-CoA | cytosol | 2.3.1.174 | - | -
BZDIOLDH: 1,2-dihydrodihydroxybenzoate dehydrogenase | cis-1,2-dihydroxycyclohexa-3,5-diene-1-carboxylate + NAD+ => Catechol + CO2 + H+ + NADH | cytosol | 1.3.1.25 | WP_000347657.1 | -
BZLFCL: benzoylformate carboxy-lyase | Benzoylformate + H+ <=> Benzaldehyde + CO2 | cytosol | - | A1S1_RS0123420 | -

Genes: WP_000347657.1, A1S1_RS0123420